Transport, Inner Membrane in an organism or community that the file does not name (part 2 of 2)
Subsystem of 120 (SBRG/bigg_models), a genome-scale metabolic model of an organism or community that the file does not name. It holds 326 reactions and 231 genes.

- Isethionic acid [periplasm] + ATP [cytosol] + H2O [cytosol] → H+ [cytosol] + Isethionic acid [cytosol] + ADP [cytosol] + Phosphate [cytosol]. Isethionate transport via ABC system (periplasm), encoded by (c0472 and c0473 and c0475) or (c1079 and c1076 and c1077).
- KDO(2)-lipid IV(A) [cytosol] + ATP [cytosol] + H2O [cytosol] → H+ [cytosol] + ADP [cytosol] + KDO(2)-lipid IV(A) [periplasm] + Phosphate [cytosol]. KDO(2)-lipid IV A transport via ABC system (periplasm), encoded by c1054.
- H+ [periplasm] + L-Lactate [periplasm] ⇌ L-Lactate [cytosol] + H+ [cytosol]. L-LACt2rpp, encoded by c3704.
- L-alanine-D-glutamate [periplasm] + H+ [periplasm] → L-alanine-D-glutamate [cytosol] + H+ [cytosol]. L-alanyl-D-glutamate transport in via proton symport (periplasm), encoded by c2026 or c4295 or c5139 or c0788.
- H+ [periplasm] + L-alanine-L-glutamate [periplasm] → L-alanine-L-glutamate [cytosol] + H+ [cytosol]. L-alanyl-L-glutamate transport in via proton symport (periplasm), encoded by c2026 or c4295 or c5139 or c0788.
- H2O [cytosol] + ATP [cytosol] + L-Leucine [periplasm] → ADP [cytosol] + Phosphate [cytosol] + L-Leucine [cytosol] + H+ [cytosol]. L-leucine transport via ABC system (periplasm), encoded by (c4244 and c4245 and c4247 and c4253 and c4246) or (c4244 and c4245 and c4247 and c4248 and c4246).
- L-Leucine [periplasm] + H+ [periplasm] ⇌ L-Leucine [cytosol] + H+ [cytosol]. L-leucine reversible transport via proton symport (periplasm), encoded by c0511.
- Lipoate [periplasm] + H+ [periplasm] → Lipoate [cytosol] + H+ [cytosol]. Lipoate transport via proton symport (periplasm), no gene assigned.
- L-Lyxose [periplasm] + H+ [periplasm] → L-Lyxose [cytosol] + H+ [cytosol]. L-Lyxose transport via proton symport (periplasm), encoded by c4857.
- D-Malate [periplasm] + 2 H+ [periplasm] → D-Malate [cytosol] + 2 H+ [cytosol]. D-Malate transport via proton symport (2 H) (periplasm), encoded by c4340.
- Maltohexaose [periplasm] + ATP [cytosol] + H2O [cytosol] → H+ [cytosol] + Phosphate [cytosol] + Maltohexaose [cytosol] + ADP [cytosol]. Maltohexaose transport via ABC system (periplasm), encoded by c5004 and c5003 and c5002 and c5005.
- ATP [cytosol] + H2O [cytosol] + Maltopentaose [periplasm] → Maltopentaose [cytosol] + ADP [cytosol] + Phosphate [cytosol] + H+ [cytosol]. Maltopentaose transport via ABC system (periplasm), encoded by c5004 and c5003 and c5002 and c5005.
- Maltotriose [periplasm] + ATP [cytosol] + H2O [cytosol] → H+ [cytosol] + ADP [cytosol] + Phosphate [cytosol] + Maltotriose [cytosol]. Maltotriose transport via ABC system (periplasm) (EC 3.6.3), encoded by c5004 and c5003 and c5002 and c5005.
- Maltotetraose [periplasm] + ATP [cytosol] + H2O [cytosol] → H+ [cytosol] + ADP [cytosol] + Phosphate [cytosol] + Maltotetraose [cytosol]. Maltotetraose transport via ABC system (periplasm) (EC 3.6.3), encoded by c5004 and c5003 and c5002 and c5005.
- H2O [cytosol] + ATP [cytosol] + Maltose [periplasm] → Maltose [cytosol] + Phosphate [cytosol] + H+ [cytosol] + ADP [cytosol]. Maltose transport via ABC system (periplasm) (EC 3.6.3.19), encoded by c5004 and c5003 and c5002 and c5005.
- Maltose [periplasm] + Phosphoenolpyruvate [cytosol] → Pyruvate [cytosol] + Maltose 6'-phosphate [cytosol]. Maltose transport via PEP:Pyr PTS (periplasm), encoded by c2952 and c2013 and c2950 and c2951.
- D-Mannose 6-phosphate [periplasm] + 2 Phosphate [cytosol] → 2 Phosphate [periplasm] + D-Mannose 6-phosphate [cytosol]. Mannose-6-phosphate transport via phosphate antiport (periplasm), encoded by c4590.
- D-Mannose [periplasm] + Phosphoenolpyruvate [cytosol] → Pyruvate [cytosol] + D-Mannose 6-phosphate [cytosol]. D-mannose transport via PEP:Pyr PTS (periplasm), encoded by c2223 and c2224 and c2226 and c2950 and c2951.
- Melibiose [cytosol] + H+ [periplasm] → H+ [cytosol] + Melibiose [periplasm]. Melibiose transport in via antiport (periplasm), encoded by c1950.
- Methanol [periplasm] ⇌ Methanol [cytosol]. Methanol reversible transport via diffusion (periplasm), spontaneous (no gene).
- H2O [cytosol] + ATP [cytosol] + D-Methionine [periplasm] → H+ [cytosol] + ADP [cytosol] + D-Methionine [cytosol] + Phosphate [cytosol]. D-methionine transport via ABC system (periplasm), encoded by c0239 and c0240 and c0238.
- H2O [cytosol] + ATP [cytosol] + L-Methionine Sulfoxide [periplasm] → L-Methionine Sulfoxide [cytosol] + ADP [cytosol] + Phosphate [cytosol] + H+ [cytosol]. L-methionine S-oxide transport via ABC system (periplasm), no gene assigned.
- ATP [cytosol] + L-methionine-R-sulfoxide [periplasm] + H2O [cytosol] → H+ [cytosol] + L-methionine-R-sulfoxide [cytosol] + Phosphate [cytosol] + ADP [cytosol]. L-methionine R-oxide transport via ABC system (periplasm), no gene assigned.
- ATP [cytosol] + L-Methionine [periplasm] + H2O [cytosol] → H+ [cytosol] + L-Methionine [cytosol] + Phosphate [cytosol] + ADP [cytosol]. L-methionine transport via ABC system (periplasm), encoded by c0239 and c0240 and c0238.
- D-Mannitol [periplasm] + Phosphoenolpyruvate [cytosol] → Pyruvate [cytosol] + D-Mannitol 1-phosphate [cytosol]. Mannitol transport via PEP:Pyr PTS (periplasm), encoded by c4416 and c2950 and c2951.
- Mn2+ [periplasm] + H+ [periplasm] → Mn2+ [cytosol] + H+ [cytosol]. Manganese (Mn+2) transport in via proton symport (periplasm), encoded by c2931.
- ATP [cytosol] + H2O [cytosol] + methanesulfonate [periplasm] → H+ [cytosol] + methanesulfonate [cytosol] + ADP [cytosol] + Phosphate [cytosol]. Methanesulfonate transport via ABC system (periplasm), encoded by c1079 and c1076 and c1077.
- Nicotinate [periplasm] → Nicotinate [cytosol]. Nicotinic acid uptake (periplasm), no gene assigned.
- NMN [periplasm] → NMN [cytosol]. NMN permease (periplasm), encoded by c0826.
- NMN [periplasm] + H2O [cytosol] → Nicotinamide [cytosol] + H+ [cytosol] + alpha-D-Ribose 5-phosphate [cytosol]. NMN transport via NMN glycohydrolase (periplasm) (EC 3.2.2.14), no gene assigned.
- 2 H+ [periplasm] + Orotate [periplasm] → 2 H+ [cytosol] + Orotate [cytosol]. Orotate transport via proton symport (2 H) (periplasm), encoded by c4340.
- 1,2-didodecanoyl-sn-glycerol 3-phosphate [cytosol] + H2O [cytosol] + ATP [cytosol] → 1,2-didodecanoyl-sn-glycerol 3-phosphate [periplasm] + H+ [cytosol] + Phosphate [cytosol] + ADP [cytosol]. Phosphatidate transport via ABC system (n-C12:0, periplasm), encoded by c1054.
- 1,2-ditetradecanoyl-sn-glycerol 3-phosphate [cytosol] + ATP [cytosol] + H2O [cytosol] → H+ [cytosol] + 1,2-ditetradecanoyl-sn-glycerol 3-phosphate [periplasm] + ADP [cytosol] + Phosphate [cytosol]. Phosphatidate transport via ABC system (n-C14:0, periplasm), encoded by c1054.
- 1,2-ditetradec-7-enoyl-sn-glycerol 3-phosphate [cytosol] + ATP [cytosol] + H2O [cytosol] → 1,2-ditetradec-7-enoyl-sn-glycerol 3-phosphate [periplasm] + Phosphate [cytosol] + ADP [cytosol] + H+ [cytosol]. Phosphatidate transport via ABC system (n-C14:1, periplasm), encoded by c1054.
- 1,2-dihexadecanoyl-sn-glycerol 3-phosphate [cytosol] + ATP [cytosol] + H2O [cytosol] → 1,2-dihexadecanoyl-sn-glycerol 3-phosphate [periplasm] + H+ [cytosol] + ADP [cytosol] + Phosphate [cytosol]. Phosphatidate transport via ABC system (n-C16:0, periplasm), encoded by c1054.
- ATP [cytosol] + H2O [cytosol] + 1,2-dihexadec-9-enoyl-sn-glycerol 3-phosphate [cytosol] → H+ [cytosol] + ADP [cytosol] + Phosphate [cytosol] + 1,2-dihexadec-9-enoyl-sn-glycerol 3-phosphate [periplasm]. Phosphatidate transport via ABC system (n-C16:1, periplasm), encoded by c1054.
- H2O [cytosol] + ATP [cytosol] + 1,2-dioctadecanoyl-sn-glycerol 3-phosphate [cytosol] → 1,2-dioctadecanoyl-sn-glycerol 3-phosphate [periplasm] + H+ [cytosol] + ADP [cytosol] + Phosphate [cytosol]. Phosphatidate transport via ABC system (n-C18:0, periplasm), encoded by c1054.
- H2O [cytosol] + ATP [cytosol] + 1,2-dioctadec-11-enoyl-sn-glycerol 3-phosphate [cytosol] → H+ [cytosol] + 1,2-dioctadec-11-enoyl-sn-glycerol 3-phosphate [periplasm] + Phosphate [cytosol] + ADP [cytosol]. Phosphatidate transport via ABC system (n-C18:1, periplasm), encoded by c1054.
- Phenylacetaldehyde [periplasm] + H+ [periplasm] ⇌ H+ [cytosol] + Phenylacetaldehyde [cytosol]. Phenylacetaldehyde reversible transport via proton symport (periplasm), no gene assigned.
- H2O [cytosol] + phosphatidylethanolamine (didodecanoyl, n-C12:0) [cytosol] + ATP [cytosol] → phosphatidylethanolamine (didodecanoyl, n-C12:0) [periplasm] + Phosphate [cytosol] + ADP [cytosol] + H+ [cytosol]. Phosphatidylethanolamine transport via ABC system (n-C12:0, periplasm), encoded by c1054.
- ATP [cytosol] + H2O [cytosol] + phosphatidylethanolamine (ditetradecanoyl, n-C14:0) [cytosol] → H+ [cytosol] + phosphatidylethanolamine (ditetradecanoyl, n-C14:0) [periplasm] + ADP [cytosol] + Phosphate [cytosol]. Phosphatidylethanolamine transport via ABC system (n-C14:0, periplasm), encoded by c1054.
- phosphatidylethanolamine (ditetradec-7-enoyl, n-C14:1) [cytosol] + H2O [cytosol] + ATP [cytosol] → H+ [cytosol] + Phosphate [cytosol] + phosphatidylethanolamine (ditetradec-7-enoyl, n-C14:1) [periplasm] + ADP [cytosol]. Phosphatidylethanolamine transport via ABC system (n-C14:1, periplasm), encoded by c1054.
- phosphatidylethanolamine (dihexadecanoyl, n-C16:0) [cytosol] + H2O [cytosol] + ATP [cytosol] → H+ [cytosol] + ADP [cytosol] + phosphatidylethanolamine (dihexadecanoyl, n-C16:0) [periplasm] + Phosphate [cytosol]. Phosphatidylethanolamine transport via ABC system (n-C16:0, periplasm), encoded by c1054.
- phosphatidylethanolamine (dihexadec-9enoyl, n-C16:1) [cytosol] + ATP [cytosol] + H2O [cytosol] → H+ [cytosol] + phosphatidylethanolamine (dihexadec-9enoyl, n-C16:1) [periplasm] + ADP [cytosol] + Phosphate [cytosol]. Phosphatidylethanolamine transport via ABC system (n-C16:1, periplasm), encoded by c1054.
- phosphatidylethanolamine (dioctadecanoyl, n-C18:0) [cytosol] + ATP [cytosol] + H2O [cytosol] → ADP [cytosol] + Phosphate [cytosol] + H+ [cytosol] + phosphatidylethanolamine (dioctadecanoyl, n-C18:0) [periplasm]. Phosphatidylethanolamine transport via ABC system (n-C18:0, periplasm), encoded by c1054.
- phosphatidylethanolamine (dioctadec-11-enoyl, n-C18:1) [cytosol] + H2O [cytosol] + ATP [cytosol] → phosphatidylethanolamine (dioctadec-11-enoyl, n-C18:1) [periplasm] + Phosphate [cytosol] + H+ [cytosol] + ADP [cytosol]. Phosphatidylethanolamine transport via ABC system (n-C18:1, periplasm), encoded by c1054.
- ATP [cytosol] + H2O [cytosol] + Phosphatidylglycerol (didodecanoyl, n-C12:0) [cytosol] → ADP [cytosol] + Phosphatidylglycerol (didodecanoyl, n-C12:0) [periplasm] + Phosphate [cytosol] + H+ [cytosol]. Phosphatidylglycerol transport via ABC system (n-C12:0, periplasm), encoded by c1054.
- Phosphatidylglycerol (ditetradecanoyl, n-C14:0) [cytosol] + ATP [cytosol] + H2O [cytosol] → H+ [cytosol] + ADP [cytosol] + Phosphatidylglycerol (ditetradecanoyl, n-C14:0) [periplasm] + Phosphate [cytosol]. Phosphatidylglycerol transport via ABC system (n-C14:0, periplasm), encoded by c1054.
- H2O [cytosol] + Phosphatidylglycerol (ditetradec-7-enoyl, n-C14:1) [cytosol] + ATP [cytosol] → Phosphatidylglycerol (ditetradec-7-enoyl, n-C14:1) [periplasm] + H+ [cytosol] + ADP [cytosol] + Phosphate [cytosol]. Phosphatidylglycerol transport via ABC system (n-C14:1, periplasm), encoded by c1054.
- ATP [cytosol] + H2O [cytosol] + Phosphatidylglycerol (dihexadecanoyl, n-C16:0) [cytosol] → H+ [cytosol] + Phosphatidylglycerol (dihexadecanoyl, n-C16:0) [periplasm] + ADP [cytosol] + Phosphate [cytosol]. Phosphatidylglycerol transport via ABC system (n-C16:0, periplasm), encoded by c1054.
- ATP [cytosol] + H2O [cytosol] + Phosphatidylglycerol (dihexadec-9-enoyl, n-C16:1) [cytosol] → H+ [cytosol] + ADP [cytosol] + Phosphatidylglycerol (dihexadec-9-enoyl, n-C16:1) [periplasm] + Phosphate [cytosol]. Phosphatidylglycerol transport via ABC system (n-C16:1, periplasm), encoded by c1054.
- ATP [cytosol] + H2O [cytosol] + Phosphatidylglycerol (dioctadecanoyl, n-C18:0) [cytosol] → H+ [cytosol] + Phosphatidylglycerol (dioctadecanoyl, n-C18:0) [periplasm] + ADP [cytosol] + Phosphate [cytosol]. Phosphatidylglycerol transport via ABC system (n-C18:0, periplasm), encoded by c1054.
- ATP [cytosol] + H2O [cytosol] + Phosphatidylglycerol (dioctadec-11-enoyl, n-C18:1) [cytosol] → H+ [cytosol] + Phosphatidylglycerol (dioctadec-11-enoyl, n-C18:1) [periplasm] + Phosphate [cytosol] + ADP [cytosol]. Phosphatidylglycerol transport via ABC system (n-C18:1, periplasm), encoded by c1054.
- ATP [cytosol] + H2O [cytosol] + Phosphatidylglycerophosphate (didodecanoyl, n-C12:0) [cytosol] → H+ [cytosol] + Phosphatidylglycerophosphate (didodecanoyl, n-C12:0) [periplasm] + Phosphate [cytosol] + ADP [cytosol]. Phosphatidylglycerophosphate transport via ABC system (n-C12:0, periplasm), encoded by c1054.
- ATP [cytosol] + H2O [cytosol] + Phosphatidylglycerophosphate (ditetradecanoyl, n-C14:0) [cytosol] → H+ [cytosol] + ADP [cytosol] + Phosphatidylglycerophosphate (ditetradecanoyl, n-C14:0) [periplasm] + Phosphate [cytosol]. Phosphatidylglycerophosphate transport via ABC system (n-C14:0, periplasm), encoded by c1054.
- ATP [cytosol] + H2O [cytosol] + Phosphatidylglycerophosphate (ditetradec-7-enoyl, n-C14:1) [cytosol] → Phosphatidylglycerophosphate (ditetradec-7-enoyl, n-C14:1) [periplasm] + ADP [cytosol] + Phosphate [cytosol] + H+ [cytosol]. Phosphatidylglycerophosphate transport via ABC system (n-C14:1, periplasm), encoded by c1054.
- ATP [cytosol] + Phosphatidylglycerophosphate (dihexadecanoyl, n-C16:0) [cytosol] + H2O [cytosol] → H+ [cytosol] + ADP [cytosol] + Phosphatidylglycerophosphate (dihexadecanoyl, n-C16:0) [periplasm] + Phosphate [cytosol]. Phosphatidylglycerophosphate transport via ABC system (n-C16:0, periplasm), encoded by c1054.
- ATP [cytosol] + H2O [cytosol] + Phosphatidylglycerophosphate (dihexadec-9-enoyl, n-C16:1) [cytosol] → H+ [cytosol] + Phosphatidylglycerophosphate (dihexadec-9-enoyl, n-C16:1) [periplasm] + Phosphate [cytosol] + ADP [cytosol]. Phosphatidylglycerophosphate transport via ABC system (n-C16:1, periplasm), encoded by c1054.
- ATP [cytosol] + H2O [cytosol] + Phosphatidylglycerophosphate (dioctadecanoyl, n-C18:0) [cytosol] → H+ [cytosol] + Phosphatidylglycerophosphate (dioctadecanoyl, n-C18:0) [periplasm] + ADP [cytosol] + Phosphate [cytosol]. Phosphatidylglycerophosphate transport via ABC system (n-C18:0, periplasm), encoded by c1054.
- ATP [cytosol] + Phosphatidylglycerophosphate (dioctadec-11-enoyl, n-C18:1) [cytosol] + H2O [cytosol] → ADP [cytosol] + Phosphate [cytosol] + Phosphatidylglycerophosphate (dioctadec-11-enoyl, n-C18:1) [periplasm] + H+ [cytosol]. Phosphatidylglycerophosphate transport via ABC system (n-C18:1, periplasm), encoded by c1054.
- H2O [cytosol] + ATP [cytosol] + Protoheme [cytosol] → H+ [cytosol] + Protoheme [periplasm] + ADP [cytosol] + Phosphate [cytosol]. Protoheme transport via ABC system (periplasm) (EC 3.6.3.41), encoded by c2738 and c2737 and c2736 and c2735 and c2734.
- L-Phenylalanine [periplasm] + H+ [periplasm] ⇌ L-Phenylalanine [cytosol] + H+ [cytosol]. L-phenylalanine reversible transport via proton symport (periplasm), encoded by c1902 or c0131 or c0662.
- (R)-Pantothenate [periplasm] + Sodium [periplasm] → Sodium [cytosol] + (R)-Pantothenate [cytosol]. Pantothenate sodium symporter (periplasm), encoded by c4023.
- Propanal [cytosol] ⇌ Propanal [periplasm]. Propanal transport via channel (periplasm), no gene assigned.
- Sodium [periplasm] + Propionate (n-C3:0) [periplasm] → Propionate (n-C3:0) [cytosol] + Sodium [cytosol]. Na+/Propionate symporter (periplasm), encoded by c1154.
- H+ [periplasm] + Phenylpropanoate [periplasm] ⇌ Phenylpropanoate [cytosol] + H+ [cytosol]. 3-phenylpropionate transport via proton symport, reversible (periplasm), encoded by c3062.
- ATP [cytosol] + H2O [cytosol] + L-Prolinylglycine [periplasm] → H+ [cytosol] + Phosphate [cytosol] + ADP [cytosol] + L-Prolinylglycine [cytosol]. L-Prolinylglycine (Pro-Gly) transport via ABC system (periplasm), encoded by c4361 and c4358 and c4357 and c4356 and c4355.
- L-Proline [periplasm] + ATP [cytosol] + H2O [cytosol] → H+ [cytosol] + L-Proline [cytosol] + Phosphate [cytosol] + ADP [cytosol]. L-proline transport via ABC system (periplasm), encoded by c3230 and c3231 and c3232.
- L-Proline [periplasm] + H+ [periplasm] ⇌ H+ [cytosol] + L-Proline [cytosol]. L-proline reversible transport via proton symport (periplasm), encoded by c5116.
- Sodium [periplasm] + L-Proline [periplasm] → Sodium [cytosol] + L-Proline [cytosol]. Na+/Proline-L symporter (periplasm), encoded by c1154.
- H2O [cytosol] + ATP [cytosol] + Putrescine [periplasm] → Putrescine [cytosol] + H+ [cytosol] + ADP [cytosol] + Phosphate [cytosol]. Putrescine transport via ABC system (periplasm) (EC 3.6.3.31), encoded by (c0987 and c0988 and c0989 and c0990) or (c1477 and c1476 and c1399 and c1398) or (c1864 and c1865 and c1866 and c1867).
- Putrescine [periplasm] + Ornithine [cytosol] ⇌ Putrescine [cytosol] + Ornithine [periplasm]. Putrescine/ornithine antiporter (periplasm), encoded by c0776.
- L-Arginine [periplasm] + Ornithine [cytosol] ⇌ L-Arginine [cytosol] + Ornithine [periplasm]. Arginine/ornithine antiporter (periplasm), encoded by c1997.
- Agmatine [cytosol] + L-Arginine [periplasm] ⇌ L-Arginine [cytosol] + Agmatine [periplasm]. Arginine/agmatine antiport (periplasm), encoded by c5120.
- L-Arginine [cytosol] + H+ [periplasm] → L-Arginine [periplasm] + H+ [cytosol]. L-arginine transport out via proton antiport (cytoplasm to periplasm), encoded by c3501.
- ATP [cytosol] + L-Arginine [periplasm] + H2O [cytosol] → H+ [cytosol] + ADP [cytosol] + L-Arginine [cytosol] + Phosphate [cytosol]. L-arginine transport via ABC system (periplasm) (EC 3.6.3.21), encoded by (argT and c2849 and c2848 and c2850) or (c0996 and c0993 and c0994 and c0997 and c0995).
- H2O [cytosol] + ATP [cytosol] + Ornithine [periplasm] → H+ [cytosol] + Ornithine [cytosol] + ADP [cytosol] + Phosphate [cytosol]. Ornithine transport via ABC system (periplasm) (EC 3.6.3.21), encoded by argT and c2849 and c2848 and c2850.
- H+ [periplasm] + Putrescine [periplasm] → Putrescine [cytosol] + H+ [cytosol]. Putrescine transport in via proton symport, encoded by puuP or c0776.
- Pyridoxamine [periplasm] → Pyridoxamine [cytosol]. Pyridoxamine import, no gene assigned.
- Pyridoxine [periplasm] → Pyridoxine [cytosol]. Pyridoxine import, no gene assigned.
- Pyridoxal [periplasm] → Pyridoxal [cytosol]. Pyridoxal import, no gene assigned.
- Quinate [periplasm] ⇌ Quinate [cytosol]. Quinate transport (periplasm), no gene assigned.
- H2O [cytosol] + ATP [cytosol] + D-Ribose [periplasm] → H+ [cytosol] + D-Ribose [cytosol] + ADP [cytosol] + Phosphate [cytosol]. D-ribose transport via ABC system (periplasm) (EC 3.6.3.17), encoded by (c5328 and c5325 and c5326 and c5327) or (c4677 and c4679 and c4678 and c4676) or (c5093 and c5094 and c5092).
- H+ [periplasm] + L-Rhamnose [periplasm] → L-Rhamnose [cytosol] + H+ [cytosol]. L-rhamnose transport via proton symport (periplasm), encoded by c4857.
- Phosphoenolpyruvate [cytosol] + D-Sorbitol [periplasm] → Pyruvate [cytosol] + D-Sorbitol 6-phosphate [cytosol]. D-sorbitol transport via PEP:Pyr PTS (periplasm), encoded by c2950 and c2951 and c3256 and c3258 and c3257.
- H+ [periplasm] + L-Serine [periplasm] ⇌ L-Serine [cytosol] + H+ [cytosol]. L-serine reversible transport via proton symport (periplasm), encoded by c3364 or c3874.
- Sodium [periplasm] + L-Serine [periplasm] → Sodium [cytosol] + L-Serine [cytosol]. L-serine via sodium symport (periplasm), encoded by c3847.
- H+ [periplasm] + Shikimate [periplasm] → H+ [cytosol] + Shikimate [cytosol]. Shikimate transport in via proton symport (periplasm), encoded by c2443.
- Phosphoenolpyruvate [cytosol] + Sucrose [periplasm] → Sucrose 6-phosphate [cytosol] + Pyruvate [cytosol]. Sucrose transport via PEP:Pyr  (periplasm), encoded by c2952 and c2962 and c2950 and c2951.
- sulfoacetate [periplasm] + ATP [cytosol] + H2O [cytosol] → sulfoacetate [cytosol] + Phosphate [cytosol] + ADP [cytosol] + H+ [cytosol]. Sulfoacetate transport via ABC system (periplasm), encoded by c1079 and c1076 and c1077.
- 3 H+ [periplasm] + D-tartrate [periplasm] → 3 H+ [cytosol] + D-tartrate [cytosol]. D-tartrate transport via proton symport (3 H) (periplasm), encoded by c5128.
- ATP [cytosol] + Taurine [periplasm] + H2O [cytosol] → ADP [cytosol] + Phosphate [cytosol] + Taurine [cytosol] + H+ [cytosol]. Taurine transport via ABC system (periplasm) (EC 3.6.3.36), encoded by c0472 and c0473 and c0475.
- protein disulfide isomerase II (oxidized) [periplasm] + fused thiol:disulfide interchange protein (reduced) [cytosol] → protein disulfide isomerase II (reduced) [periplasm] + fused thiol:disulfide interchange protein (oxidized) [cytosol]. Thiol:disulfide reductase (DsbC), encoded by c3473 and c5218.
- periplasmic disulfide isomerase/thiol-disulphide oxidase (oxidized) [periplasm] + fused thiol:disulfide interchange protein (reduced) [cytosol] → fused thiol:disulfide interchange protein (oxidized) [cytosol] + periplasmic disulfide isomerase/thiol-disulphide oxidase (reduced) [periplasm]. Thiol:disulfide reductase (DsbG), encoded by c5218 and c0692.
- H+ [periplasm] + Thymidine [periplasm] → H+ [cytosol] + Thymidine [cytosol]. Thymidine transport in via proton symport (periplasm), encoded by c2932 or c3552.
- H+ [periplasm] + Thymidine [periplasm] ⇌ H+ [cytosol] + Thymidine [cytosol]. THMDt2rpp, encoded by c2939.
- ATP [cytosol] + Thiamin [periplasm] + H2O [cytosol] → Thiamin [cytosol] + H+ [cytosol] + ADP [cytosol] + Phosphate [cytosol]. Thiamine transport via ABC system (periplasm), encoded by c0084 and c0083 and c0082.
- H+ [periplasm] + Thymine [cytosol] → H+ [cytosol] + Thymine [periplasm]. Thymine transport out via proton antiport (periplasm), no gene assigned.
- Phosphoenolpyruvate [cytosol] + Trehalose [periplasm] → alpha,alpha'-Trehalose 6-phosphate [cytosol] + Pyruvate [cytosol]. Trehalose transport via PEP:Pyr PTS (periplasm) (EC 2.7.1.69), encoded by c2952 and c2950 and c2951 and c5339.
- L-Tryptophan [periplasm] + H+ [periplasm] ⇌ L-Tryptophan [cytosol] + H+ [cytosol]. L-tryptophan reversible transport via proton symport (periplasm), encoded by c3914 or c4632 or c1902 or c0131.
- H+ [periplasm] + L-Tyrosine [periplasm] ⇌ H+ [cytosol] + L-Tyrosine [cytosol]. L-tyrosine reversible transport via proton symport (periplasm), encoded by c1902 or c2323 or c0131 or c0662.
- Uracil [periplasm] + H+ [periplasm] → H+ [cytosol] + Uracil [cytosol]. Uracil transport in via proton symport (periplasm), encoded by c3014.
- H+ [periplasm] + Uracil [periplasm] ⇌ H+ [cytosol] + Uracil [cytosol]. URAt2rpp, encoded by c1143.
- Urea [periplasm] ⇌ Urea [cytosol]. Urea transport via facilitate diffusion (periplasm), encoded by c4879.
- H+ [periplasm] + Uridine [periplasm] → H+ [cytosol] + Uridine [cytosol]. Uridine transport in via proton symport (periplasm), encoded by c2932 or c3552.
- H+ [periplasm] + Uridine [periplasm] ⇌ H+ [cytosol] + Uridine [cytosol]. URIt2rpp, encoded by c2939.
- ATP [cytosol] + H2O [cytosol] + L-Valine [periplasm] → L-Valine [cytosol] + ADP [cytosol] + Phosphate [cytosol] + H+ [cytosol]. L-valine transport via ABC system (periplasm), encoded by c4244 and c4245 and c4247 and c4253 and c4246.
- H+ [periplasm] + L-Valine [periplasm] ⇌ L-Valine [cytosol] + H+ [cytosol]. L-valine reversible transport via proton symport (periplasm), encoded by c0511 or (c3236 and c3235).
- H+ [periplasm] + Xanthine [periplasm] → H+ [cytosol] + Xanthine [cytosol]. Xanthine transport in via proton symport (periplasm), encoded by c4479 or c3460.
- Xanthine [periplasm] ⇌ Xanthine [cytosol]. Xanthine reversible transport (periplasm), no gene assigned.
- H+ [periplasm] + Xanthosine [periplasm] ⇌ Xanthosine [cytosol] + H+ [cytosol]. Xanthosine transport via proton symport (periplasm), encoded by c2939.
- H+ [periplasm] + L-Xylulose [periplasm] → H+ [cytosol] + L-Xylulose [cytosol]. L-xylulose transport in via proton symport (periplasm), encoded by c4399 and c4400 and c4402.
- D-Xylose [periplasm] + ATP [cytosol] + H2O [cytosol] → H+ [cytosol] + Phosphate [cytosol] + ADP [cytosol] + D-Xylose [cytosol]. D-xylose transport via ABC system (periplasm), encoded by c4386 and c4387 and c4388.
- 4-Hydroxy-L-threonine [periplasm] + H+ [periplasm] ⇌ 4-Hydroxy-L-threonine [cytosol] + H+ [cytosol]. 4-hydroxy-L-threonine transport, encoded by c3874.
- 1-deoxy-D-xylulose [periplasm] + H+ [periplasm] → 1-deoxy-D-xylulose [cytosol] + H+ [cytosol]. 1-deoxy-d-xyluose transport, no gene assigned.
- N-Acetyl-D-galactosamine [periplasm] + Phosphoenolpyruvate [cytosol] → N Acetyl D galactosamine 6 phosphate [cytosol] + Pyruvate [cytosol]. N-Acetyl-D-galactosamine transport via PEP:Pyr PTS  (periplasm), encoded by c3888 and c3889 and c3890 and c3891 and c3892.
- L-Arabinose [periplasm] + ATP [cytosol] + H2O [cytosol] → H+ [cytosol] + ADP [cytosol] + Phosphate [cytosol] + L-Arabinose [cytosol]. L-arabinose transport via ABC system (periplasm) (EC 3.6.3.17), encoded by c2314 and c2313 and c2312.
- L-Arabinose [periplasm] + H+ [periplasm] ⇌ L-Arabinose [cytosol] + H+ [cytosol]. L-arabinose transport via proton symport (periplasm), encoded by c3438.
- H+ [periplasm] + L-Arabinose [cytosol] → H+ [cytosol] + L-Arabinose [periplasm]. L-arabinose transport via proton antiport (periplasm), encoded by c1950.
- L-Lysine [periplasm] + H+ [periplasm] + 1,5-Diaminopentane [cytosol] → L-Lysine [cytosol] + 1,5-Diaminopentane [periplasm] + H+ [cytosol]. Lysine/Cadaverine antiporter (periplasm), encoded by c5141.
- H+ [periplasm] + L-Lysine [cytosol] → H+ [cytosol] + L-Lysine [periplasm]. L-lysine transport out via proton antiport (cytoplasm to periplasm), encoded by c3501.
- L-Lysine [periplasm] + H2O [cytosol] + ATP [cytosol] → ADP [cytosol] + Phosphate [cytosol] + L-Lysine [cytosol] + H+ [cytosol]. L-lysine transport via ABC system (periplasm) (EC 3.6.3.21), encoded by argT and c2849 and c2848 and c2850.
- L-Lysine [periplasm] + H+ [periplasm] → L-Lysine [cytosol] + H+ [cytosol]. L-lysine transport in via proton symport (periplasm), encoded by c2691.
- H+ [periplasm] + Citrate [cytosol] → H+ [cytosol] + Citrate [periplasm]. Citrate transport out via proton antiport (periplasm), no gene assigned.
- Succinate [cytosol] + Citrate [periplasm] → Citrate [cytosol] + Succinate [periplasm]. Citrate transport via succinate antiport (periplasm), encoded by c0700.
- 2 H+ [periplasm] + Succinate [periplasm] → Succinate [cytosol] + 2 H+ [cytosol]. Succinate transport via proton symport (2 H) (periplasm), encoded by c4340.
- Succinate [cytosol] + L-Aspartate [periplasm] → Succinate [periplasm] + L-Aspartate [cytosol]. Succinate:aspartate antiporter (periplasm), encoded by c5220 or c5128 or c0712. Closed in the default model.
- 3 H+ [periplasm] + Succinate [periplasm] → 3 H+ [cytosol] + Succinate [cytosol]. Succintate transport via proton symport (3 H) (periplasm), encoded by c5128 or c5220.
- H+ [periplasm] + Succinate [cytosol] → H+ [cytosol] + Succinate [periplasm]. Succinate transport out via proton antiport (periplasm), no gene assigned.
- Succinate [cytosol] + L-tartrate [periplasm] ⇌ Succinate [periplasm] + L-tartrate [cytosol]. Tartrate/succinate antiporter (periplasm), encoded by c3814.
- Succinate [cytosol] + Fumarate [periplasm] → Succinate [periplasm] + Fumarate [cytosol]. Succinate:fumarate antiporter (periplasm), encoded by c5128 or c0712 or c5220. Closed in the default model.
- L-Malate [periplasm] + Succinate [cytosol] → L-Malate [cytosol] + Succinate [periplasm]. Succinate:malate antiporter (periplasm), encoded by c5220 or c5128 or c0712. Closed in the default model.
- H+ [periplasm] + L-Malate [cytosol] → L-Malate [periplasm] + H+ [cytosol]. L-malate transport out via proton antiport (periplasm), no gene assigned.
- L-Malate [periplasm] + 2 H+ [periplasm] → 2 H+ [cytosol] + L-Malate [cytosol]. Malate transport via proton symport (2 H) (periplasm), encoded by c4340.
- 3 H+ [periplasm] + L-Malate [periplasm] → 3 H+ [cytosol] + L-Malate [cytosol]. Malate transport via proton symport (3 H) (periplasm), encoded by c5128 or c5220.
- D-tartrate [periplasm] + Succinate [cytosol] → D-tartrate [cytosol] + Succinate [periplasm]. Succinate:D-tartrate antiporter (periplasm), encoded by c5128. Closed in the default model.
- ATP [cytosol] + H2O [cytosol] + D-Carnitine [periplasm] → H+ [cytosol] + D-Carnitine [cytosol] + ADP [cytosol] + Phosphate [cytosol]. D-carnitine transport via ABC system (periplasm), encoded by c3230 and c3231 and c3232.
- H+ [periplasm] + D-Carnitine [periplasm] ⇌ H+ [cytosol] + D-Carnitine [cytosol]. D-carnitine outward transport (H+ antiport), encoded by c5116.
- L-Carnitine [periplasm] + D-Carnitine [cytosol] → L-Carnitine [cytosol] + D-Carnitine [periplasm]. L-carnitine/D-carnitine antiporter (periplasm), encoded by c0049.
- L-Cysteine [cytosol] + ATP [cytosol] + H2O [cytosol] → L-Cysteine [periplasm] + Phosphate [cytosol] + H+ [cytosol] + ADP [cytosol]. L-cysteine export via ABC system (cytoplasm to periplasm) (EC 3.6.3.21), encoded by c1023 and c1024.
- H2O [cytosol] + ATP [cytosol] + L-Cysteine [periplasm] → L-Cysteine [cytosol] + ADP [cytosol] + Phosphate [cytosol] + H+ [cytosol]. L-cysteine uptake via ABC system (periplasm) (EC 3.6.3.21), no gene assigned.
- L-Cysteine [cytosol] → L-Cysteine [periplasm]. L-cysteine export via facilitated transport, encoded by c3102 or c1961.
- H+ [periplasm] + Formate [periplasm] → H+ [cytosol] + Formate [cytosol]. Formate transport via proton symport (uptake only, periplasm), encoded by c1042.
- Formate [cytosol] → Formate [periplasm]. Formate transport via diffusion (cytoplasm to periplasm), encoded by c1042.
- Reduced glutathione [cytosol] + H2O [cytosol] + ATP [cytosol] → H+ [cytosol] + Reduced glutathione [periplasm] + ADP [cytosol] + Phosphate [cytosol]. Glutathione export via ABC system (cytoplasm to periplasm), encoded by c1023 and c1024.
- Reduced glutathione [periplasm] + H2O [cytosol] + ATP [cytosol] → Reduced glutathione [cytosol] + H+ [cytosol] + ADP [cytosol] + Phosphate [cytosol]. Reduced glutathione via ABC system (periplasm), encoded by c0914 and c0915 and c0916 and c0917.
- H+ [periplasm] + Lactose [cytosol] → H+ [cytosol] + Lactose [periplasm]. Lactose transport via proton aniport (periplasm), encoded by c2706 or c1950.
- H+ [periplasm] + Lactose [periplasm] ⇌ H+ [cytosol] + Lactose [cytosol]. Lactose transport via proton symport (periplasm), encoded by c0458.
- ATP [cytosol] + H2O [cytosol] + Spermidine [periplasm] → H+ [cytosol] + Spermidine [cytosol] + Phosphate [cytosol] + ADP [cytosol]. Spermidine transport via ABC system (periplasm) (EC 3.6.3.31), encoded by (c1477 and c1476 and c1399 and c1398) or (c1864 and c1865 and c1866 and c1867).
- H+ [periplasm] + Spermidine [cytosol] → H+ [cytosol] + Spermidine [periplasm]. Spermidine transport out via proton antiport (periplasm), encoded by c1991 and c1992.
- H2O [cytosol] + ATP [cytosol] + L-Threonine [periplasm] → L-Threonine [cytosol] + H+ [cytosol] + Phosphate [cytosol] + ADP [cytosol]. L-threonine transport via ABC system (periplasm), encoded by c4244 and c4245 and c4247 and c4253 and c4246.
- L-Threonine [cytosol] + H+ [periplasm] → H+ [cytosol] + L-Threonine [periplasm]. L-threonine efflux transport via proton antiport (periplasm), encoded by rhtA or c4745.
- H+ [periplasm] + L-Threonine [periplasm] ⇌ L-Threonine [cytosol] + H+ [cytosol]. L-threonine reversible transport via proton symport (periplasm), encoded by c3874.
- Sodium [periplasm] + L-Threonine [periplasm] → L-Threonine [cytosol] + Sodium [cytosol]. L-threonine  via sodium symport (periplasm), encoded by c3847.
- H+ [periplasm] + D-Arabinose [cytosol] → H+ [cytosol] + D-Arabinose [periplasm]. D-arabinose transport via proton antiport (periplasm), encoded by c1950.
- H+ [periplasm] + D-Arabinose [periplasm] ⇌ H+ [cytosol] + D-Arabinose [cytosol]. D-arabinose transport via proton symport (periplasm), encoded by c3438.
- ATP [cytosol] + D-Arabinose [periplasm] + H2O [cytosol] → D-Arabinose [cytosol] + Phosphate [cytosol] + H+ [cytosol] + ADP [cytosol]. D-arabinose transport via ABC system (periplasm), encoded by c2314 and c2313 and c2312.